1263013.0 (lanl/friendlyNets): genome-scale metabolic model of Firmicutes bacterium CAG:240
File 1263013.0.xml in the GitHub repository lanl/friendlyNets.

The model has 817 reactions, 830 metabolites and 405 genes. Metabolites by compartment: cytosol 751, extracellular space 79.
The model file names no subsystems; reactions are grouped by the subsystem or pathway that their identifiers have in BiGG, VMH, KEGG or MetaCyc, so a group may be only a fragment of its pathway.

Subsystems (reactions, genes):
- Reactions with no subsystem: 233, 139
- Transport: 87, 58
- Exchange and demand reactions: 82, 0
- Pyrimidine metabolism: 51, 22
- Purine metabolism: 44, 24
- Glycine, serine and threonine metabolism: 17, 15
- Porphyrin and chlorophyll metabolism: 16, 2
- Nicotinate and nicotinamide metabolism: 13, 8
- Terpenoid backbone biosynthesis: 12, 5
- Ubiquinone and other terpenoid-quinone biosynthesis: 12, 5
- Alanine, aspartate and glutamate metabolism: 11, 14
- Thiamine metabolism: 10, 5
- Glycolysis / Gluconeogenesis: 10, 11
- Phenylalanine, tyrosine and tryptophan biosynthesis: 9, 7
- Fatty Acid Degradation: 9, 3
- Lysine biosynthesis: 9, 6
- Amino sugar and nucleotide sugar metabolism: 9, 9
- Cysteine and methionine metabolism: 8, 11
- Starch and sucrose metabolism: 8, 5
- Arginine and proline metabolism: 8, 4
- Pentose phosphate pathway: 7, 9
- Peptidoglycan biosynthesis: 6, 5
- Citrate cycle (TCA cycle): 6, 6
- Vitamin B6 metabolism: 6, 4
- Fatty acid elongation: 6, 1
- Pantothenate and CoA biosynthesis: 6, 3
- Galactose metabolism: 6, 3
- One carbon pool by folate: 6, 5
- Fructose and mannose metabolism: 5, 3
- Pyruvate metabolism: 5, 5
- molybdenum cofactor biosynthesis: 5, 9
- Folate biosynthesis: 4, 3
- Propanoate metabolism: 4, 4
- Methane metabolism: 3, 3
- Glycerophospholipid metabolism: 3, 1
- Biotin metabolism: 3, 1
- Fatty acid biosynthesis: 3, 4
- D-Glutamine and D-glutamate metabolism: 3, 3
- Valine, leucine and isoleucine degradation: 3, 2
- Sulfur metabolism: 3, 1
- Glycerolipid metabolism: 3, 4
- superpathway of chorismate metabolism: 3, 0
- ubiquinol-8 biosynthesis (eukaryotic): 3, 0
- glycine biosynthesis II: 3, 0
- mevalonate pathway III (archaea): 3, 0
- Taurine and hypotaurine metabolism: 2, 2
- Phenylalanine metabolism: 2, 4
- Riboflavin metabolism: 2, 1
- Carbon fixation in photosynthetic organisms: 2, 6
- ATP biosynthesis: 2, 4
- D-Alanine metabolism: 2, 3
- Butanoate metabolism: 2, 4
- Glyoxylate and dicarboxylate metabolism: 2, 3
- long-chain fatty acid activation: 2, 3
- L-methionine biosynthesis I: 2, 0
- Pentose and glucuronate interconversions: 1, 2
- (aminomethyl)phosphonate degradation: 1, 1
- Histidine metabolism: 1, 1
- poly(ribitol phosphate) wall teichoic acid biosynthesis I (B. subtilis): 1, 1
- L-lysine biosynthesis I: 1, 1
- superpathway of phospholipid biosynthesis I (bacteria): 1, 1
- rubber biosynthesis: 1, 1
- Glutathione metabolism: 1, 3
- Tyrosine metabolism: 1, 1
- ophiobolin F biosynthesis: 1, 1
- enterobacterial common antigen biosynthesis: 1, 1
- Aminobenzoate degradation: 1, 1
- Lipopolysaccharide biosynthesis: 1, 1
- 9-decynoate biosynthesis: 1, 1
- thiamine diphosphate biosynthesis I (E. coli): 1, 1
- base-degraded thiamine salvage: 1, 1
- S-methyl-5'-thioadenosine degradation III: 1, 1
- bis(tungstenpterin) cofactor biosynthesis: 1, 2
- methylerythritol phosphate pathway I: 1, 1
- glycogen degradation I: 1, 1
- Nitrogen metabolism: 1, 0
- Lysine degradation: 1, 0
- Valine, leucine and isoleucine biosynthesis: 1, 0
- Tryptophan metabolism: 1, 0
- L-lysine degradation VII: 1, 0
- Synthesis and degradation of ketone bodies: 1, 0
- trehalose biosynthesis I: 1, 0
- pyridoxal 5'-phosphate biosynthesis II: 1, 0
- L-cysteine degradation II: 1, 0
- sulfur oxidation II (Fe+3-dependent): 1, 0
- sulfide oxidation III (persulfide dioxygenase): 1, 0

Biomass reaction biomass: 0.00719528 Siroheme + 0.00719528 Calomide + 0.00719528 Mn2+ + 0.0544956 L-Tryptophan + 0.0251172 Phosphatidylglycerol dioctadecanoyl + 0.00719528 Sulfate + 0.00309563 Stearoyllipoteichoic acid (n=24), linked, glucose substituted + 0.193398 L-Arginine + 0.00719528 Heme + 0.0251172 Stearoylcardiolipin (B. subtilis) + 0.00309563 tcam + 0.00719528 Ca2+ + 0.00309563 Stearoyllipoteichoic acid (n=24), linked, D-alanine substituted + 0.00719528 Cl- + 0.323695 L-Lysine + 0.0116907 dGTP + 0.00719528 S-Adenosyl-L-methionine + 0.409331 Glycine + 0.176189 L-Phenylalanine + RNA transcription + Protein biosynthesis + 0.161028 L-Proline + 0.00719528 Tetrahydrofolate + 0.00719528 FAD + 0.0151845 TTP + 0.0424026 GTP + 0.00309563 glycerol teichoic acid (n=45), linked, unsubstituted + 0.11104 L-Tyrosine + 0.186842 L-Threonine + 0.00309563 Stearoyllipoteichoic acid (n=24), linked, unsubstituted + 0.267561 L-Alanine + 0.0261242 CTP + 0.261005 L-Glutamine + 0.0251172 phosphatidylethanolamine dioctadecanoyl + 41.2914 ATP + 0.00719528 NADP + 0.056954 L-Cysteine + 0.00719528 Fe2+ + 0.00719528 BIOT + 0.00719528 Putrescine + 0.34746 L-Leucine + 0.00719528 UDP-N-acetylglucosamine + 0.00719528 CoA + 0.00719528 ACP + 0.00719528 Spermidine + 0.00309563 Stearoyllipoteichoic acid (n=24), linked, N-acetyl-D-glucosamine + 0.148326 L-Aspartate + 0.00719528 TPP + 0.00309563 glycerol teichoic acid (n=45), linked, D-ala substituted + 0.00719528 Mg + 0.00309563 Bactoprenyl diphosphate + 0.00719528 NAD + DNA replication + 0.261005 L-Glutamate + 0.00309563 Peptidoglycan polymer (n subunits) + 0.0151845 dATP + 0.00719528 FMN + 0.00719528 K+ + 0.216753 L-Serine + 0.00719528 GSH + 0.00719528 Zn2+ + 0.00719528 Menaquinone 8 + 0.307716 L-Valine + 0.148326 L-Asparagine + 41.257 H+ + 0.0819482 L-Histidine + 0.113498 L-Methionine + 0.0116907 dCTP + 0.00719528 Riboflavin + 0.270429 L-Isoleucine + 0.0282247 UTP + 0.00719528 5-Methyltetrahydrofolate + 0.00719528 fe3 + 0.00719528 10-Formyltetrahydrofolate + 0.00309563 glycerol teichoic acid (n=45), linked, glucose substituted + 0.00719528 Ubiquinone-8 + 0.00719528 Co2+ + 0.00719528 Cu2+ + 0.00719528 Pyridoxal phosphate + 0.00719528 2-Demethylmenaquinone 8 => 0.00719528 Cobinamide + 0.00719528 apo-ACP + 0.00719528 Dimethylbenzimidazole + Biomass + 41.2498 Phosphate + 41.257 ADP + 0.0123825 Peptidoglycan polymer (n-1 subunits) + 45.354 H2O + 0.184897 PPi